Organism: Homo sapiens
Category: Metabolic

## Reactions
1. NADH + Dihydroxyacetone phosphate + Hydrogen Ion => NAD + Glycerol 3-phosphate; catalyst: Glycerol-3-phosphate dehydrogenase [NAD(+)], cytoplasmic (GPD1)
2. Octanoyl-CoA + Glycerol 3-phosphate => Coenzyme A + LPA(8:0/0:0); catalyst: Glycerol-3-phosphate acyltransferase 1, mitochondrial (GPAM)
3. LPA(8:0/0:0) + Isooctadecanoyl-CoA => Coenzyme A + PA(8:0/i-18:0); catalyst: 1-acyl-sn-glycerol-3-phosphate acyltransferase alpha (AGPAT1)
4. Water + PA(8:0/i-18:0) => DG(8:0/i-18:0/0:0) + Phosphate; catalyst: Phosphatidate phosphatase LPIN1 (LPIN1)
5. Isotetracosanoyl-CoA + DG(8:0/i-18:0/0:0) => Coenzyme A + TG(8:0/i-18:0/i-24:0); catalyst: Diacylglycerol O-acyltransferase 1 (DGAT1)

## Linked pathways
Glycolysis via Dihydroxyacetone phosphate

## Proteins
Glycerol-3-phosphate acyltransferase 1, mitochondrial (GPAM, Q9HCL2); Glycerol-3-phosphate dehydrogenase [NAD(+)], cytoplasmic (GPD1, P21695); 1-acyl-sn-glycerol-3-phosphate acyltransferase alpha (AGPAT1, Q99943); Diacylglycerol O-acyltransferase 1 (DGAT1, O75907); Phosphatidate phosphatase LPIN1 (LPIN1, Q14693)

## Metabolites
Coenzyme A; DG(8:0/i-18:0/0:0); Dihydroxyacetone phosphate; Glycerol 3-phosphate; Hydrogen Ion; Isooctadecanoyl-CoA; Isotetracosanoyl-CoA; LPA(8:0/0:0); NAD; NADH; Octanoyl-CoA; PA(8:0/i-18:0); Phosphate; TG(8:0/i-18:0/i-24:0); Water

## Description
A triglyceride (TG, triacylglycerol, TAG, or triacylglyceride) is an ester derived from glycerol and three fatty acids. Triglycerides are the main constituents of body fat in humans and other animals, as well as vegetable fat. They are also present in the blood to enable the bidirectional transference of adipose fat and blood glucose from the liver, and are a major component of human skin oils. (Wikipedia) De novo biosynthesis of triglycerides is also known as the phosphatidic acid pathway, and it is mainly associated with the liver and adipose tissue. All membrane-localized enzymes are coloured dark green in the image. First, dihydroxyacetone phosphate (or glycerone phosphate) from glycolysis is used by the cytosolic enzyme glycerol-3-phosphate dehydrogenase [NAD(+)] to synthesize sn-glycerol 3-phosphate. Second, the mitochondrial outer membrane enzyme glycerol-3-phosphate acyltransferase esterifies an acyl-group to the sn-1 position of sn-glycerol 3-phosphate to form 1-acyl-sn-glycerol 3-phosphate (lysophosphatidic acid or LPA). The next three steps are localized to the endoplasmic reticulum membrane. The enzyme 1-acyl-sn-glycerol-3-phosphate acyltransferase converts LPA into phosphatidic acid (1,2-diacyl-sn-glycerol 3-phosphate) by esterifying an acyl-group to the sn-2 position of the glycerol backbone. Next, magnesium-dependent phosphatidate phosphatase catalyzes the conversion of phosphatidic acid into diacylglycerol. Last, the enzyme diacylglycerol O-acyltransferase synthesizes triacylglycerol from diacylglycerol and a fatty acyl-CoA.

## References
PMID 18238778, PMID 21873652, PMID 16214399, PMID 8944226, PMID 24549054, PMID 7772607, PMID 14702039, PMID 17974005

Pathway: De Novo Triacylglycerol Biosynthesis TG(8:0/i-18:0/i-24:0) (SMP0037719, PW038622)